One subsystem of Model_iJN678 (Doeme/ISB18), a genome-scale metabolic model of Synechocystis sp. PCC 6803: 27 reactions and 20 genes.

1. Carbamoyl-phosphate synthase (glutamine-hydrolysing), EC 6.3.5.5
   2 ATP + H2O + Bicarbonate + L-Glutamine -> 2 ADP + 2 H+ + Phosphate + L-Glutamate + Carbamoyl phosphate  (cytosol)
   Genes: sll0370 and sll1498

2. Aspartate carbamoyltransferase, EC 2.1.3.2
   L-Aspartate + Carbamoyl phosphate -> H+ + Phosphate + N-Carbamoyl-L-aspartate  (cytosol)
   Genes: slr1476

3. Dihydroorotase, EC 3.5.2.3
   H2O + (S)-Dihydroorotate <-> H+ + N-Carbamoyl-L-aspartate  (cytosol)
   Genes: (sll1018) or (slr0406)

4. Cytosine deaminase, EC 3.5.4.1
   H+ + H2O + Cytosine -> Ammonium + Uracil  (cytosol)
   Genes: slr1237

5. Uracil phosphoribosyltransferase, EC 2.4.2.9
   5-Phospho-alpha-D-ribose 1-diphosphate + Uracil -> Diphosphate + UMP  (cytosol)
   Genes: (sll1035) or (sll0368)

6. UMP kinase, EC 2.7.4.14
   ATP + UMP <-> ADP + UDP  (cytosol)
   Genes: sll1249

7. Cytidylate kinase (CMP), EC 2.7.4.14
   ATP + CMP <-> ADP + CDP  (cytosol)
   Genes: sll1249

8. Nucleoside-diphosphate kinase (ATP:CDP), EC 2.7.4.6
   ATP + CDP <-> ADP + CTP  (cytosol)
   Genes: sll1852

9. DCTP deaminase, EC 3.5.4.13
   H+ + H2O + CTP -> Ammonium + UTP  (cytosol)
   Genes: sll1258

10. CTP synthase  NH3, EC 6.3.4.2
   ATP + Ammonium + UTP -> ADP + 2 H+ + Phosphate + CTP  (cytosol)
   Genes: sll1443

11. CTP synthase (glutamine), EC 6.3.4.2
   ATP + H2O + L-Glutamine + UTP -> ADP + 2 H+ + Phosphate + L-Glutamate + CTP  (cytosol)
   Genes: sll1443

12. Nucleoside-diphosphate kinase (ATP:UDP), EC 2.7.4.6
   ATP + UDP <-> ADP + UTP  (cytosol)
   Genes: sll1852

13. Ribonucleoside-diphosphate reductase (CDP), EC 1.17.4.1
   CDP + Reduced thioredoxin -> H2O + dCDP + Oxidized thioredoxin  (cytosol)
   Genes: slr1164 and slr0591

14. Nucleoside-diphosphate kinase (ATP:dCDP), EC 2.7.4.6
   ATP + dCDP <-> ADP + dCTP  (cytosol)
   Genes: sll1852

15. DCTP deaminase, EC 3.5.4.13
   H+ + H2O + dCTP -> Ammonium + dUTP  (cytosol)
   Genes: sll1258

16. Nucleoside-diphosphate kinase (ATP:dUDP), EC 2.7.4.6
   ATP + dUDP <-> ADP + dUTP  (cytosol)
   Genes: sll1852

17. Thioredoxin reductase (NADPH), EC 1.8.1.9
   H+ + NADPH + Oxidized thioredoxin -> NADP+ + Reduced thioredoxin  (cytosol)
   Genes: slr0600

18. Ribonucleoside-diphosphate reductase (UDP), EC 1.17.4.1
   UDP + Reduced thioredoxin -> H2O + dUDP + Oxidized thioredoxin  (cytosol)
   Genes: slr1164 and slr0591

19. Uridylate kinase (dUMP), EC 2.7.4.13, 2.7.4.4, 2.7.4.9
   ATP + dUMP <-> ADP + dUDP  (cytosol)
   Genes: slr0379

20. DHORD, EC 1.3.3.1
   O2 + (S)-Dihydroorotate <-> Hydrogen peroxide + Orotate  (cytosol)
   Genes: slr1418

21. Orotate phosphoribosyltransferase, EC 2.4.2.10
   Diphosphate + Orotidine 5'-phosphate <-> 5-Phospho-alpha-D-ribose 1-diphosphate + Orotate  (cytosol)
   Genes: slr0185

22. Orotidine-5'-phosphate decarboxylase, EC 4.1.1.23
   H+ + Orotidine 5'-phosphate -> CO2 + UMP  (cytosol)
   Genes: sll0838

23. Purine-nucleoside phosphorylase (Adenosine), EC 2.4.2.1
   Phosphate + Adenosine <-> Adenine + alpha-D-Ribose 1-phosphate  (cytosol)

24. Thymidine kinase (ATP:thymidine), EC 2.7.1.21
   ATP + Thymidine -> ADP + H+ + dTMP  (cytosol)
   Genes: slr0379

25. DTMP kinase, EC 2.7.4.9
   ATP + dTMP <-> ADP + dTDP  (cytosol)
   Genes: slr0379

26. Nucleoside-diphosphate kinase (ATP:dTDP), EC 2.7.4.6
   ATP + dTDP <-> ADP + dTTP  (cytosol)
   Genes: sll1852

27. Thymidylate synthase, EC 2.1.1.148
   5,10-Methylenetetrahydrofolate + dUMP -> 7,8-Dihydrofolate + dTMP  (cytosol)
   Genes: sll1635

Subsystem: Pyrimidine metabolism